Organism: Mus musculus
Category: Metabolite Pathway / Metabolic

Description
A triglyceride (TG, triacylglycerol, TAG, or triacylglyceride) is an ester derived from glycerol and three fatty acids. Triglycerides are the main constituents of body fat in humans and other animals, as well as vegetable fat. They are also present in the blood to enable the bidirectional transference of adipose fat and blood glucose from the liver, and are a major component of human skin oils. (Wikipedia) De novo biosynthesis of triglycerides is also known as the phosphatidic acid pathway, and it is mainly associated with the liver and adipose tissue. All membrane-localized enzymes are coloured dark green in the image. First, dihydroxyacetone phosphate (or glycerone phosphate) from glycolysis is used by the cytosolic enzyme glycerol-3-phosphate dehydrogenase [NAD(+)] to synthesize sn-glycerol 3-phosphate. Second, the mitochondrial outer membrane enzyme glycerol-3-phosphate acyltransferase esterifies an acyl-group to the sn-1 position of sn-glycerol 3-phosphate to form 1-acyl-sn-glycerol 3-phosphate (lysophosphatidic acid or LPA). The next three steps are localized to the endoplasmic reticulum membrane. The enzyme 1-acyl-sn-glycerol-3-phosphate acyltransferase converts LPA into phosphatidic acid (1,2-diacyl-sn-glycerol 3-phosphate) by esterifying an acyl-group to the sn-2 position of the glycerol backbone. Next, magnesium-dependent phosphatidate phosphatase catalyzes the conversion of phosphatidic acid into diacylglycerol. Last, the enzyme diacylglycerol O-acyltransferase synthesizes triacylglycerol from diacylglycerol and a fatty acyl-CoA.

Reactions among these elements
1. Dihydroxyacetone phosphate + NADH => Glycerol 3-phosphate + NAD; catalyst: Glycerol-3-phosphate dehydrogenase [NAD(+)], cytoplasmic (Gpd1)
2. Meadoyl-CoA + Glycerol 3-phosphate => Coenzyme A + LysoPA(20:3(5Z,8Z,11Z)/0:0); catalyst: Glycerol-3-phosphate acyltransferase (Gpam)
3. LysoPA(20:3(5Z,8Z,11Z)/0:0) + Osbondoyl-CoA => Coenzyme A + PA(20:3(5Z,8Z,11Z)/22:5(4Z,7Z,10Z,13Z,16Z)); catalyst: 1-Acyl-sn-glycerol-3-phosphate acyltransferase (Agpat2)
4. PA(20:3(5Z,8Z,11Z)/22:5(4Z,7Z,10Z,13Z,16Z)) + Water => DG(20:3(5Z,8Z,11Z)/22:5(4Z,7Z,10Z,13Z,16Z)/0:0) + Phosphate; catalyst: Phosphatidate phosphatase (Lpin1)
5. DG(20:3(5Z,8Z,11Z)/22:5(4Z,7Z,10Z,13Z,16Z)/0:0) + Meadoyl-CoA => TG(20:3(5Z,8Z,11Z)/22:5(4Z,7Z,10Z,13Z,16Z)/20:3(5Z,8Z,11Z)) + Coenzyme A; catalyst: Diacylglycerol O-acyltransferase

Proteins
Glycerol-3-phosphate dehydrogenase [NAD(+)], cytoplasmic (Gpd1, P13707); Glycerol-3-phosphate dehydrogenase [NAD(+)], cytoplasmic (Gpd1, Q5DTS5); Glycerol-3-phosphate acyltransferase; 1-acyl-sn-glycerol-3-phosphate acyltransferase

Genes in the diagram
Gpam, Agpat1, Lpin1, Dgat1

Metabolites
Coenzyme A; DG(20:3(5Z,8Z,11Z)/22:5(4Z,7Z,10Z,13Z,16Z)/0:0); Dihydroxyacetone phosphate; Glycerol 3-phosphate; Hydrogen Ion; LysoPA(20:3(5Z,8Z,11Z)/0:0); Meadoyl-CoA; NAD; NADH; Osbondoyl-CoA; PA(20:3(5Z,8Z,11Z)/22:5(4Z,7Z,10Z,13Z,16Z)); Phosphate; TG(20:3(5Z,8Z,11Z)/22:5(4Z,7Z,10Z,13Z,16Z)/20:3(5Z,8Z,11Z)); Water

References
PMID 3027100, PMID 3755721, PMID 3015943, PMID 1721057, PMID 16682971, PMID 16141072, PMID 9299423, PMID 14656967, PMID 15367102, PMID 11792863, PMID 11138012, PMID 9789033

Pathway: De Novo Triacylglycerol Biosynthesis TG(20:3(5Z,8Z,11Z)/22:5(4Z,7Z,10Z,13Z,16Z)/20:3(5Z,8Z,11Z)) (SMP0136683)